# Histidine metabolism - Archaeoglobus fulgidus DSM 4304
KEGG pathway afu00340
Organism: Archaeoglobus fulgidus DSM 4304 (Prokaryotes > Archaea > Methanobacteriota > Archaeoglobus)
The steps and any description are KEGG's general ones. This genome's genes are matched to them by orthology.
Class: Metabolism > Amino acid metabolism

Histidine biosynthesis, PRPP => histidine (module M00026, partly present):
Step 1: 5-Phospho-alpha-D-ribose 1-diphosphate <=> 1-(5-Phospho-D-ribosyl)-ATP. 1-(5-Phospho-D-ribosyl)-ATP + Diphosphate <=> ATP + 5-Phospho-alpha-D-ribose 1-diphosphate (R01071, EC 2.4.2.17). Catalysed by ATP phosphoribosyltransferase: AF_0590.
Step 2: 1-(5-Phospho-D-ribosyl)-ATP => Phosphoribosyl-AMP. Reaction R04035. No gene is listed for this step.
Step 3: Phosphoribosyl-AMP => 5-(5-Phospho-D-ribosylaminoformimino)-1-(5-phosphoribosyl)-imidazole-4-carboxamide. Phosphoribosyl-AMP + H2O <=> 5-(5-Phospho-D-ribosylaminoformimino)-1-(5-phosphoribosyl)-imidazole-4-carboxamide (R04037, EC 3.5.4.19). Catalysed by phosphoribosyl-AMP cyclohydrolase: AF_1950.
Step 4: 5-(5-Phospho-D-ribosylaminoformimino)-1-(5-phosphoribosyl)-imidazole-4-carboxamide <=> N-(5'-Phospho-D-1'-ribulosylformimino)-5-amino-1-(5''-phospho-D-ribosyl)-4-imidazolecarboxamide (R04640, EC 5.3.1.16). Catalysed by phosphoribosylformimino-5-aminoimidazole carboxamide ribotide isomerase: AF_0713, AF_0986.
Step 5: N-(5'-Phospho-D-1'-ribulosylformimino)-5-amino-1-(5''-phospho-D-ribosyl)-4-imidazolecarboxamide => D-erythro-1-(Imidazol-4-yl)glycerol 3-phosphate. N-(5'-Phospho-D-1'-ribulosylformimino)-5-amino-1-(5''-phospho-D-ribosyl)-4-imidazolecarboxamide + L-Glutamine <=> D-erythro-1-(Imidazol-4-yl)glycerol 3-phosphate + 1-(5'-Phosphoribosyl)-5-amino-4-imidazolecarboxamide + L-Glutamate (R04558, EC 4.3.2.10). Catalysed by imidazole glycerol-phosphate synthase subunit HisF: AF_0819; imidazole glycerol-phosphate synthase subunit HisH: AF_2265.
Step 6: D-erythro-1-(Imidazol-4-yl)glycerol 3-phosphate => 3-(Imidazol-4-yl)-2-oxopropyl phosphate. D-erythro-1-(Imidazol-4-yl)glycerol 3-phosphate <=> 3-(Imidazol-4-yl)-2-oxopropyl phosphate + H2O (R03457, EC 4.2.1.19). Catalysed by imidazoleglycerol-phosphate dehydratase: AF_0985.
Step 7: 3-(Imidazol-4-yl)-2-oxopropyl phosphate <=> L-Histidinol phosphate. L-Histidinol phosphate + 2-Oxoglutarate <=> 3-(Imidazol-4-yl)-2-oxopropyl phosphate + L-Glutamate (R03243, EC 2.6.1.9). Catalysed by histidinol-phosphate aminotransferase: AF_2002, AF_2024.
Step 8: L-Histidinol phosphate => L-Histidinol. Reaction R03013. No gene is listed for this step.
Step 9: L-Histidinol => L-Histidinal. L-Histidinol + NAD+ <=> L-Histidinal + NADH + H+ (R03012, EC 1.1.1.23). Catalysed by histidinol dehydrogenase: AF_0212.
Step 10: L-Histidinal => L-Histidine. L-Histidinal + H2O + NAD+ <=> L-Histidine + NADH + H+ (R01163, EC 1.1.1.23). Catalysed by histidinol dehydrogenase: AF_0212.
